Reactions with no subsystem in Rhodotorula toruloides (part 7 of 10)
Subsystem of matlab_r5 (LabFisUFV/lista-GEM), a genome-scale metabolic model of Rhodotorula toruloides. It holds 1602 reactions and 307 genes.

- diglyceride (1-18:0, 2-18:1) + CTP → H+ + phosphatidate (1-18:0, 2-18:1) + CDP in the endoplasmic reticulum membrane. DAG kinase (1-18:0, 2-18:1), endoplasmic reticulum membrane, encoded by RHTO_06970.
- phosphatidate (1-18:0, 2-18:1) [endoplasmic reticulum membrane] ⇌ phosphatidate (1-18:0, 2-18:1) [mitochondrial membrane]. phosphatidate (1-18:0, 2-18:1) transport, ER membrane-mitochondrial membrane, no gene assigned.
- phosphatidate (1-18:0, 2-18:1) + CTP + H+ ⇌ CDP-diacylglycerol (1-18:0, 2-18:1) + diphosphate in the mitochondrial membrane. CDP-diacylglycerol synthase (1-18:0, 2-18:1), mitochondrial membrane, encoded by RHTO_01718.
- oleoyl-CoA + diglyceride (1-18:0, 2-18:1) → CoA + triglyceride (1-18:0, 2-18:1, 3-18:1) in the endoplasmic reticulum membrane. diacylglycerol acyltransferase (1-18:0, 2-18:1, 3-18:1), endoplasmic reticulum membrane, encoded by RHTO_00726 or RHTO_01962.
- diglyceride (1-18:0, 2-18:1) + CDP-ethanolamine → H+ + CMP + phosphatidylethanolamine (1-18:0, 2-18:1) in the endoplasmic reticulum membrane. ethanolaminephosphotransferase (1-18:0, 2-18:1), endoplasmic reticulum membrane, encoded by RHTO_06571.
- phosphatidylethanolamine (1-18:0, 2-18:1) [endoplasmic reticulum membrane] ⇌ phosphatidylethanolamine (1-18:0, 2-18:1) [cell envelope]. phosphatidylethanolamine (1-18:0, 2-18:1) transport, ER membrane-cell envelope, no gene assigned.
- H2O + phosphatidylethanolamine (1-18:0, 2-18:1) → H+ + oleate + 1-acylglycerophosphoethanolamine (18:0) in the cell envelope. PE phospholipase B (1-18:0, 2-18:1), cell envelope, encoded by RHTO_04785.
- S-adenosyl-L-methionine + phosphatidylethanolamine (1-18:0, 2-18:1) → H+ + S-adenosyl-L-homocysteine + phosphatidyl-N-methylethanolamine (1-18:0, 2-18:1) in the endoplasmic reticulum membrane. PE methyltransferase (1-18:0, 2-18:1), endoplasmic reticulum membrane, encoded by RHTO_03783.
- S-adenosyl-L-methionine + phosphatidyl-N-methylethanolamine (1-18:0, 2-18:1) → H+ + S-adenosyl-L-homocysteine + phosphatidyl-N,N-dimethylethanolamine (1-18:0, 2-18:1) in the endoplasmic reticulum membrane. phosphatidyl-N-methylethanolamine methyltransferase (1-18:0, 2-18:1), endoplasmic reticulum membrane, encoded by RHTO_03783.
- S-adenosyl-L-methionine + phosphatidyl-N,N-dimethylethanolamine (1-18:0, 2-18:1) → H+ + S-adenosyl-L-homocysteine + phosphatidylcholine (1-18:0, 2-18:1) in the endoplasmic reticulum membrane. phosphatidyl-N,N-dimethylethanolamine methyltransferase (1-18:0, 2-18:1), endoplasmic reticulum membrane, encoded by RHTO_03783.
- phosphatidylethanolamine (1-18:0, 2-18:1) [endoplasmic reticulum membrane] → 0.74605 phosphatidylethanolamine backbone [cytoplasm] + 0.28448 C18:0 chain [cytoplasm] + 0.28246 C18:1 chain [cytoplasm]. phosphatidylethanolamine (1-18:0, 2-18:1) [endoplasmic reticulum membrane] SLIME rxn, no gene assigned.
- diglyceride (1-18:0, 2-18:1) [endoplasmic reticulum membrane] ⇌ diglyceride (1-18:0, 2-18:1) [cytoplasm]. diglyceride (1-18:0, 2-18:1) transport, ER membrane-cytoplasm, no gene assigned.
- diglyceride (1-18:0, 2-18:1) [endoplasmic reticulum membrane] → 0.623 diglyceride backbone [endoplasmic reticulum membrane] + 0.28448 C18:0 chain [cytoplasm] + 0.28246 C18:1 chain [cytoplasm]. diglyceride (1-18:0, 2-18:1) [endoplasmic reticulum membrane] SLIME rxn, no gene assigned.
- oleoyl-CoA + diglyceride (1-16:0, 2-18:1) → CoA + triglyceride (1-16:0, 2-18:1, 3-18:1) in the endoplasmic reticulum membrane. diacylglycerol acyltransferase (1-16:0, 2-18:1, 3-18:1), endoplasmic reticulum membrane, encoded by RHTO_00726 or RHTO_01962.
- oleate → 0.28347 fatty acid backbone + 0.28246 C18:1 chain in the cytoplasm. oleate [cytoplasmcell envelope] SLIME rxn, no gene assigned.
- 1-phosphatidyl-1D-myo-inositol (1-16:0, 2-18:1) [endoplasmic reticulum membrane] ⇌ 1-phosphatidyl-1D-myo-inositol (1-16:0, 2-18:1) [cell envelope]. 1-phosphatidyl-1D-myo-inositol (1-16:0, 2-18:1) transport, ER membrane-cell envelope, no gene assigned.
- 1-phosphatidyl-1D-myo-inositol 4-phosphate (1-16:0, 2-18:1) [cell envelope] ⇌ 1-phosphatidyl-1D-myo-inositol 4-phosphate (1-16:0, 2-18:1) [cytoplasm]. 1-phosphatidyl-1D-myo-inositol 4-phosphate (1-16:0, 2-18:1) transport, cell envelope-cytoplasm, no gene assigned.
- 1-phosphatidyl-1D-myo-inositol 4-phosphate (1-16:0, 2-18:1) [cell envelope] ⇌ 1-phosphatidyl-1D-myo-inositol 4-phosphate (1-16:0, 2-18:1) [endoplasmic reticulum membrane]. 1-phosphatidyl-1D-myo-inositol 4-phosphate (1-16:0, 2-18:1) transport, cell envelope-endoplasmic reticulum membrane, no gene assigned.
- H2O + 1-phosphatidyl-1D-myo-inositol 4-phosphate (1-16:0, 2-18:1) → phosphate + 1-phosphatidyl-1D-myo-inositol (1-16:0, 2-18:1) in the endoplasmic reticulum membrane. PI 4-P phosphatase (1-16:0, 2-18:1), endoplasmic reticulum membrane, encoded by RHTO_02964.
- 1-phosphatidyl-1D-myo-inositol (1-16:0, 2-18:1) [endoplasmic reticulum membrane] ⇌ 1-phosphatidyl-1D-myo-inositol (1-16:0, 2-18:1) [nucleus]. 1-phosphatidyl-1D-myo-inositol (1-16:0, 2-18:1) transport, ER membrane-nucleus, no gene assigned.
- ATP + 1-phosphatidyl-1D-myo-inositol (1-16:0, 2-18:1) → ADP + H+ + 1-phosphatidyl-1D-myo-inositol 4-phosphate (1-16:0, 2-18:1) in the nucleus. phosphatidylinositol 4-kinase (1-16:0, 2-18:1), nucleus, encoded by RHTO_03971.
- ATP + 1-phosphatidyl-1D-myo-inositol 4-phosphate (1-16:0, 2-18:1) → ADP + H+ + 1-phosphatidyl-1D-myo-inositol 4,5-bisphosphate (1-16:0, 2-18:1) in the nucleus. PI 4-P 5-kinase (1-16:0, 2-18:1), nucleus, encoded by RHTO_00646.
- H2O + 1-phosphatidyl-1D-myo-inositol 4,5-bisphosphate (1-16:0, 2-18:1) → 1D-myo-inositol 1,4,5-trisphosphate + H+ + diglyceride (1-16:0, 2-18:1) in the nucleus. PI 4,5-P2 phospholipase C (1-16:0, 2-18:1), nucleus, encoded by RHTO_03876.
- diglyceride (1-16:0, 2-18:1) [endoplasmic reticulum membrane] ⇌ diglyceride (1-16:0, 2-18:1) [nucleus]. diglyceride (1-16:0, 2-18:1) transport, ER membrane-nucleus, no gene assigned.
- 1-phosphatidyl-1D-myo-inositol 4,5-bisphosphate (1-16:0, 2-18:1) [cytoplasm] ⇌ 1-phosphatidyl-1D-myo-inositol 4,5-bisphosphate (1-16:0, 2-18:1) [nucleus]. 1-phosphatidyl-1D-myo-inositol 4,5-bisphosphate (1-16:0, 2-18:1) transport, cytoplasm-nucleus, no gene assigned.
- 1-phosphatidyl-1D-myo-inositol (1-16:0, 2-18:1) [endoplasmic reticulum membrane] ⇌ 1-phosphatidyl-1D-myo-inositol (1-16:0, 2-18:1) [cytoplasm]. 1-phosphatidyl-1D-myo-inositol (1-16:0, 2-18:1) transport, ER membrane-cytoplasm, no gene assigned.
- 1-phosphatidyl-1D-myo-inositol (1-16:0, 2-18:1) [endoplasmic reticulum membrane] → 0.83706 1-phosphatidyl-1D-myo-inositol backbone [cytoplasm] + 0.25642 C16:0 chain [cytoplasm] + 0.28246 C18:1 chain [cytoplasm]. 1-phosphatidyl-1D-myo-inositol (1-16:0, 2-18:1) [endoplasmic reticulum membrane] SLIME rxn, no gene assigned.
- 1-phosphatidyl-1D-myo-inositol 4,5-bisphosphate (1-16:0, 2-18:1) [cytoplasm] ⇌ 1-phosphatidyl-1D-myo-inositol 4,5-bisphosphate (1-16:0, 2-18:1) [cell envelope]. 1-phosphatidyl-1D-myo-inositol 4,5-bisphosphate (1-16:0, 2-18:1) transport, cytoplasm-cell envelope, no gene assigned.
- CDP-diacylglycerol (1-16:0, 2-18:1) + L-serine → H+ + CMP + phosphatidyl-L-serine (1-16:0, 2-18:1) in the endoplasmic reticulum membrane. PS synthase (1-16:0, 2-18:1), endoplasmic reticulum membrane, encoded by RHTO_00574.
- phosphatidyl-L-serine (1-16:0, 2-18:1) [endoplasmic reticulum membrane] ⇌ phosphatidyl-L-serine (1-16:0, 2-18:1) [mitochondrial membrane]. phosphatidyl-L-serine (1-16:0, 2-18:1) transport, ER membrane-mitochondrial membrane, no gene assigned.
- H+ + phosphatidyl-L-serine (1-16:0, 2-18:1) → CO2 + phosphatidylethanolamine (1-16:0, 2-18:1) in the mitochondrial membrane. PS decarboxylase (1-16:0, 2-18:1), mitochondrial membrane, encoded by RHTO_07994.
- phosphatidylethanolamine (1-16:0, 2-18:1) [endoplasmic reticulum membrane] ⇌ phosphatidylethanolamine (1-16:0, 2-18:1) [mitochondrial membrane]. phosphatidylethanolamine (1-16:0, 2-18:1) transport, ER membrane-mitochondrial membrane, no gene assigned.
- phosphatidyl-L-serine (1-16:0, 2-18:1) [endoplasmic reticulum membrane] ⇌ phosphatidyl-L-serine (1-16:0, 2-18:1) [vacuolar membrane]. phosphatidyl-L-serine (1-16:0, 2-18:1) transport, ER membrane-vacuolar membrane, no gene assigned.
- H+ + phosphatidyl-L-serine (1-16:0, 2-18:1) → CO2 + phosphatidylethanolamine (1-16:0, 2-18:1) in the vacuolar membrane. PS decarboxylase (1-16:0, 2-18:1), vacuolar membrane, encoded by RHTO_01587.
- phosphatidylethanolamine (1-16:0, 2-18:1) [endoplasmic reticulum membrane] ⇌ phosphatidylethanolamine (1-16:0, 2-18:1) [vacuolar membrane]. phosphatidylethanolamine (1-16:0, 2-18:1) transport, ER membrane-vacuolar membrane, no gene assigned.
- phosphatidyl-L-serine (1-16:0, 2-18:1) [endoplasmic reticulum membrane] ⇌ phosphatidyl-L-serine (1-16:0, 2-18:1) [cell envelope]. phosphatidyl-L-serine (1-16:0, 2-18:1) transport, ER membrane-cell envelope, no gene assigned.
- H2O + phosphatidyl-L-serine (1-16:0, 2-18:1) → H+ + oleate + 1-acylglycerophosphoserine (16:0) in the cell envelope. PS phospholipase B (1-16:0, 2-18:1), cell envelope, encoded by RHTO_04785.
- phosphatidyl-L-serine (1-16:0, 2-18:1) [endoplasmic reticulum membrane] → 0.762 phosphatidyl-L-serine backbone [endoplasmic reticulum membrane] + 0.25642 C16:0 chain [cytoplasm] + 0.28246 C18:1 chain [cytoplasm]. phosphatidyl-L-serine (1-16:0, 2-18:1) [endoplasmic reticulum membrane] SLIME rxn, no gene assigned.
- H2O + phosphatidate (1-16:0, 2-18:1) → phosphate + diglyceride (1-16:0, 2-18:1) in the endoplasmic reticulum membrane. PA phosphatase (1-16:0, 2-18:1), endoplasmic reticulum membrane, encoded by RHTO_04894.
- diglyceride (1-16:0, 2-18:1) + CDP-choline → H+ + CMP + phosphatidylcholine (1-16:0, 2-18:1) in the endoplasmic reticulum membrane. cholinephosphotransferase (1-16:0, 2-18:1), endoplasmic reticulum membrane, encoded by RHTO_00276.
- phosphatidylcholine (1-16:0, 2-18:1) [endoplasmic reticulum membrane] ⇌ phosphatidylcholine (1-16:0, 2-18:1) [lipid particle]. phosphatidylcholine (1-16:0, 2-18:1) transport, ER membrane-lipid particle, no gene assigned.
- phosphatidylcholine (1-16:0, 2-18:1) [endoplasmic reticulum membrane] ⇌ phosphatidylcholine (1-16:0, 2-18:1) [cell envelope]. phosphatidylcholine (1-16:0, 2-18:1) transport, ER membrane-cell envelope, no gene assigned.
- H2O + phosphatidylcholine (1-16:0, 2-18:1) → H+ + 1-acylglycerophosphocholine (16:0) + oleate in the cell envelope. PC phospholipase B (1-16:0, 2-18:1), cell envelope, encoded by RHTO_04785.
- H2O + phosphatidylcholine (1-16:0, 2-18:1) → choline + H+ + phosphatidate (1-16:0, 2-18:1) in the cell envelope. PC phospholipase D (1-16:0, 2-18:1), cell envelope, encoded by RHTO_05769.
- phosphatidate (1-16:0, 2-18:1) [endoplasmic reticulum membrane] ⇌ phosphatidate (1-16:0, 2-18:1) [cell envelope]. phosphatidate (1-16:0, 2-18:1) transport, ER membrane-cell envelope, no gene assigned.
- H2O + phosphatidylcholine (1-16:0, 2-18:1) → H+ + oleate + 1-acylglycerophosphocholine (16:0) in the endoplasmic reticulum membrane. PC phospholipase B (1-16:0, 2-18:1), endoplasmic reticulum membrane, encoded by RHTO_01001.
- phosphatidylcholine (1-16:0, 2-18:1) [endoplasmic reticulum membrane] → 0.74407 phosphatidylcholine backbone [cytoplasm] + 0.25642 C16:0 chain [cytoplasm] + 0.28246 C18:1 chain [cytoplasm]. phosphatidylcholine (1-16:0, 2-18:1) [endoplasmic reticulum membrane] SLIME rxn, no gene assigned.
- diglyceride (1-16:0, 2-18:1) + CTP → H+ + phosphatidate (1-16:0, 2-18:1) + CDP in the endoplasmic reticulum membrane. DAG kinase (1-16:0, 2-18:1), endoplasmic reticulum membrane, encoded by RHTO_06970.
- diglyceride (1-16:0, 2-18:1) + CDP-ethanolamine → H+ + CMP + phosphatidylethanolamine (1-16:0, 2-18:1) in the endoplasmic reticulum membrane. ethanolaminephosphotransferase (1-16:0, 2-18:1), endoplasmic reticulum membrane, encoded by RHTO_06571.
- phosphatidylethanolamine (1-16:0, 2-18:1) [endoplasmic reticulum membrane] ⇌ phosphatidylethanolamine (1-16:0, 2-18:1) [cell envelope]. phosphatidylethanolamine (1-16:0, 2-18:1) transport, ER membrane-cell envelope, no gene assigned.
- H2O + phosphatidylethanolamine (1-16:0, 2-18:1) → H+ + oleate + 1-acylglycerophosphoethanolamine (16:0) in the cell envelope. PE phospholipase B (1-16:0, 2-18:1), cell envelope, encoded by RHTO_04785.
- S-adenosyl-L-methionine + phosphatidylethanolamine (1-16:0, 2-18:1) → H+ + S-adenosyl-L-homocysteine + phosphatidyl-N-methylethanolamine (1-16:0, 2-18:1) in the endoplasmic reticulum membrane. PE methyltransferase (1-16:0, 2-18:1), endoplasmic reticulum membrane, encoded by RHTO_03783.
- S-adenosyl-L-methionine + phosphatidyl-N-methylethanolamine (1-16:0, 2-18:1) → H+ + S-adenosyl-L-homocysteine + phosphatidyl-N,N-dimethylethanolamine (1-16:0, 2-18:1) in the endoplasmic reticulum membrane. phosphatidyl-N-methylethanolamine methyltransferase (1-16:0, 2-18:1), endoplasmic reticulum membrane, encoded by RHTO_03783.
- S-adenosyl-L-methionine + phosphatidyl-N,N-dimethylethanolamine (1-16:0, 2-18:1) → H+ + S-adenosyl-L-homocysteine + phosphatidylcholine (1-16:0, 2-18:1) in the endoplasmic reticulum membrane. phosphatidyl-N,N-dimethylethanolamine methyltransferase (1-16:0, 2-18:1), endoplasmic reticulum membrane, encoded by RHTO_03783.
- phosphatidylethanolamine (1-16:0, 2-18:1) [endoplasmic reticulum membrane] → 0.71799 phosphatidylethanolamine backbone [cytoplasm] + 0.25642 C16:0 chain [cytoplasm] + 0.28246 C18:1 chain [cytoplasm]. phosphatidylethanolamine (1-16:0, 2-18:1) [endoplasmic reticulum membrane] SLIME rxn, no gene assigned.
- diglyceride (1-16:0, 2-18:1) [endoplasmic reticulum membrane] ⇌ diglyceride (1-16:0, 2-18:1) [mitochondrial membrane]. diglyceride (1-16:0, 2-18:1) transport, ER membrane-mitochondrial membrane, no gene assigned.
- diglyceride (1-16:0, 2-18:1) [endoplasmic reticulum membrane] ⇌ diglyceride (1-16:0, 2-18:1) [cytoplasm]. diglyceride (1-16:0, 2-18:1) transport, ER membrane-cytoplasm, no gene assigned.
- diglyceride (1-16:0, 2-18:1) [endoplasmic reticulum membrane] → 0.59494 diglyceride backbone [endoplasmic reticulum membrane] + 0.25642 C16:0 chain [cytoplasm] + 0.28246 C18:1 chain [cytoplasm]. diglyceride (1-16:0, 2-18:1) [endoplasmic reticulum membrane] SLIME rxn, no gene assigned.
- 1-acyl-sn-glycerol 3-phosphate (16:0) [endoplasmic reticulum membrane] ⇌ 1-acyl-sn-glycerol 3-phosphate (16:0) [vacuolar membrane]. 1-acyl-sn-glycerol 3-phosphate (16:0) transport, ER membrane-vacuolar membrane, no gene assigned.
- H2O + 1-acyl-sn-glycerol 3-phosphate (16:0) → phosphate + 1-monoglyceride (16:0) in the vacuolar membrane. lysoPA phosphatase (16:0), vacuolar membrane, encoded by RHTO_05653.
- 1-monoglyceride (16:0) [endoplasmic reticulum membrane] ⇌ 1-monoglyceride (16:0) [vacuolar membrane]. 1-monoglyceride (16:0) transport, ER membrane-vacuolar membrane, no gene assigned.
- palmitoyl-CoA + glycerol 3-phosphate → CoA + 1-acyl-sn-glycerol 3-phosphate (16:0) in the endoplasmic reticulum membrane. glycerol-3-phosphate acyltransferase (16:0), endoplasmic reticulum membrane, encoded by RHTO_03058.
- palmitoyl-CoA + sn-2-acyl-1-lysophosphatidylinositol (18:1) ⇌ 1-phosphatidyl-1D-myo-inositol (1-16:0, 18:1) + CoA in the endoplasmic reticulum membrane. lysoPI acyltransferase (1-16:0, 2-18:1), endoplasmic reticulum membrane, encoded by RHTO_01519.
- sn-2-acyl-1-lysophosphatidylinositol (18:2) + palmitoyl-CoA ⇌ 1-phosphatidyl-1D-myo-inositol (1-16:0, 18:2) + CoA in the endoplasmic reticulum membrane. lysoPI acyltransferase (1-16:0, 2-18:2), endoplasmic reticulum membrane, encoded by RHTO_01519.
- sn-2-acyl-1-lysophosphatidylinositol (18:3) + palmitoyl-CoA ⇌ 1-phosphatidyl-1D-myo-inositol (1-16:0, 18:3) + CoA in the endoplasmic reticulum membrane. lysoPI acyltransferase (1-16:0, 2-18:3), endoplasmic reticulum membrane, encoded by RHTO_01519.
- H2O + phosphatidylglycerol (1-16:0, 2-18:1) → H+ + glycerol 3-phosphate + diglyceride (1-16:0, 2-18:1) in the mitochondrial membrane. PG phospholipase C (1-16:0, 2-18:1), mitochondrial membrane, encoded by RHTO_01245.
- phosphatidylglycerol (1-16:0, 2-18:1) [mitochondrial membrane] → 0.749 phosphatidylglycerol backbone [mitochondrial membrane] + 0.25642 C16:0 chain [cytoplasm] + 0.28246 C18:1 chain [cytoplasm]. phosphatidylglycerol (1-16:0, 2-18:1) [mitochondrial membrane] SLIME rxn, no gene assigned.
- CTP + phosphatidate ⇌ diphosphate + H+ + CDP-diacylglycerol in the mitochondrion. CTP:phosphatidate cytidyltransferase (EC 2.7.7.41), encoded by RHTO_06426. Included by getModelFromHomology
- CMP [mitochondrion] + CTP [cytoplasm] + 2 H+ [cytoplasm] → CMP [cytoplasm] + CTP [mitochondrion] + 2 H+ [mitochondrion]. CTP/CMP antiport, encoded by RHTO_04787. Included by getModelFromHomology
- cytidine [extracellular] + H+ [extracellular] → cytidine [cytoplasm] + H+ [cytoplasm]. cytidine transport, encoded by RHTO_06628. Included by getModelFromHomology
- cytosine [extracellular] + H+ [extracellular] → cytosine [cytoplasm] + H+ [cytoplasm]. cytosine transport, encoded by RHTO_07997. Identified from homology to Yarrowia lipolytica
- (R)-lactate [extracellular] + H+ [extracellular] ⇌ (R)-lactate [cytoplasm] + H+ [cytoplasm]. D-lactate transport, encoded by RHTO_06945. Identified from homology to Yarrowia lipolytica
- (R)-lactate [cytoplasm] + H+ [cytoplasm] → (R)-lactate [mitochondrion] + H+ [mitochondrion]. D-lactate transport, no gene assigned. Modeling reaction required for intercellular transport, gene unknown
- (R)-lactate + H+ ⇌ H2O + methylglyoxal in the cytoplasm. (R)-lactate hydro-lyase (EC 4.2.1.130), encoded by RHTO_04781. Included by getModelFromHomology
- episterol [extracellular] ⇌ episterol [cytoplasm]. episterol transport, encoded by RHTO_00266 or RHTO_01810 or RHTO_02583 or RHTO_04782 or RHTO_07037. Identified from homology to Yarrowia lipolytica
- episterol [cytoplasm] ⇌ episterol [endoplasmic reticulum membrane]. episterol transport, cytoplasm-ER membrane, no gene assigned. Modeling reaction required for intercellular transport, gene unknown
- episterol [endoplasmic reticulum membrane] ⇌ episterol [lipid particle]. episterol transport, ER membrane-lipid particle, no gene assigned. Modeling reaction required for intercellular transport, gene unknown
- ergosterol [extracellular] ⇌ ergosterol [cytoplasm]. ergosterol transport, encoded by RHTO_00266 or RHTO_01810 or RHTO_02583 or RHTO_04782 or RHTO_07037. Identified from homology to Yarrowia lipolytica
- ergosterol + UDP-D-glucose → ergosterol 3-beta-D-glucoside + H+ + UDP in the cytoplasm. UDP-glucose:ergosterol glucosyltransferase (EC 2.4.1.173), encoded by RHTO_07138. Included by getModelFromHomology
- ergosterol [endoplasmic reticulum] ⇌ ergosterol [cytoplasm]. ergosterol transport, no gene assigned. Modeling reaction required for intercellular transport, gene unknown
- ergosterol [cytoplasm] ⇌ ergosterol [lipid particle]. ergosterol transport, no gene assigned. Modeling reaction required for intercellular transport, gene unknown
- ergosterol [cytoplasm] ⇌ ergosterol [cell envelope]. ergosterol transport, no gene assigned. Modeling reaction required for intercellular transport, gene unknown
- ergosterol [cytoplasm] ⇌ ergosterol [endoplasmic reticulum membrane]. ergosterol transport, cytoplasm-ER membrane, no gene assigned. Modeling reaction required for intercellular transport, gene unknown
- ergosterol [endoplasmic reticulum] ⇌ ergosterol [endoplasmic reticulum membrane]. ergosterol transport, ER-ER membrane, no gene assigned. Modeling reaction required for intercellular transport, gene unknown
- ethanolamine [extracellular] ⇌ ethanolamine [cytoplasm]. ethanolamine transport, no gene assigned. Modeling reaction required for intercellular transport, gene unknown
- FADH2 [mitochondrion] → FADH2 [cytoplasm]. fadH2 transport, encoded by RHTO_03510. Included by getModelFromHomology
- fecosterol [extracellular] ⇌ fecosterol [cytoplasm]. fecosterol transport, encoded by RHTO_00266 or RHTO_01810 or RHTO_02583 or RHTO_04782 or RHTO_07037. Identified from homology to Yarrowia lipolytica
- fecosterol [cytoplasm] ⇌ fecosterol [endoplasmic reticulum membrane]. fecosterol transport, cytoplasm-ER membrane, no gene assigned. Modeling reaction required for intercellular transport, gene unknown
- fecosterol [endoplasmic reticulum membrane] ⇌ fecosterol [lipid particle]. fecosterol transport, ER membrane-lipid particle, no gene assigned. Modeling reaction required for intercellular transport, gene unknown
- glutathione [extracellular] → glutathione [cytoplasm]. glutathione transport, encoded by RHTO_06523. Included by getModelFromHomology
- ATP [cytoplasm] + glutathione [cytoplasm] + H2O [cytoplasm] → ADP [cytoplasm] + glutathione [vacuole] + H+ [cytoplasm] + phosphate [cytoplasm]. reduced glutathione via ABC system, encoded by RHTO_06288. Included by getModelFromHomology
- glutathione [cytoplasm] ⇌ glutathione [vacuole]. glutathione transport, encoded by RHTO_06288. Included by getModelFromHomology
- glutathione → L-cysteinylglycine + 5-oxo-L-proline in the cytoplasm. Glutathione-specific gamma-glutamylcyclotransferase (Gamma-GCG) (EC 4.3.2.-), encoded by RHTO_01306. Included by getModelFromHomology
- ATP + 2 H2O + 5-oxo-L-proline → ADP + H+ + L-glutamate + phosphate in the cytoplasm. 5-oxo-L-proline amidohydrolase (ATP-hydrolysing) (EC 3.5.2.9), encoded by RHTO_02952 or RHTO_04009 or RHTO_04010 or RHTO_05313. Included by getModelFromHomology
- glutathione + RX ⇌ HX + R-S-glutathione in the cytoplasm. Glutathione S-transferase 1 (EC 2.5.1.18) (GST-I), encoded by RHTO_00710. Included by getModelFromHomology
- 2 glutathione + dehydroascorbate ⇌ glutathione disulfide + ascorbate in the cytoplasm. glutathione:dehydroascorbate oxidoreductase (EC 1.8.5.1, 2.5.1.18), encoded by RHTO_00710. Included by getModelFromHomology
- 1-(sn-glycero-3-phospho)-1D-myo-inositol [extracellular] ⇌ 1-(sn-glycero-3-phospho)-1D-myo-inositol [cytoplasm]. glycero-3-phospho-1-inositol transport, encoded by RHTO_03814. Included by getModelFromHomology
- 1-(sn-glycero-3-phospho)-1D-myo-inositol [cell envelope] ⇌ 1-(sn-glycero-3-phospho)-1D-myo-inositol [cytoplasm]. 1-(sn-glycero-3-phospho)-1D-myo-inositol transport, cell envelope-cytoplasm, no gene assigned. Modeling reaction required for intercellular transport, gene unknown
- glycogen [cytoplasm] → glycogen [vacuole]. glycogen vacuolar 'transport' via autophagy, no gene assigned. Modeling reaction required for intercellular transport, gene unknown
- GDP [mitochondrion] + GTP [cytoplasm] + H+ [cytoplasm] → GDP [cytoplasm] + GTP [mitochondrion] + H+ [mitochondrion]. GTP/GDP translocase, encoded by RHTO_06703. Included by getModelFromHomology
- guanine [extracellular] + H+ [extracellular] ⇌ guanine [cytoplasm] + H+ [cytoplasm]. guanine transport, encoded by RHTO_07997. Identified from homology to Yarrowia lipolytica
- guanine [cytoplasm] ⇌ guanine [mitochondrion]. guanine transport, no gene assigned. Modeling reaction required for intercellular transport, gene unknown
- H+ [extracellular] + myo-inositol [extracellular] → H+ [cytoplasm] + myo-inositol [cytoplasm]. inositol transport, encoded by RHTO_00262 or RHTO_00839. Included by getModelFromHomology
- myo-inositol [cytoplasm] ⇌ myo-inositol [endoplasmic reticulum membrane]. myo-inositol transport, cytoplasm-ER membrane, no gene assigned. Modeling reaction required for intercellular transport, gene unknown
- iron(2+) [extracellular] → iron(2+) [cytoplasm]. iron (II) transport, encoded by RHTO_01378. Included by getModelFromHomology
- iron(2+) [cytoplasm] → iron(2+) [mitochondrion]. iron (II) transport, no gene assigned. Modeling reaction required for intercellular transport, gene unknown
- NADPH [cytoplasm] + 2 iron(3+) [extracellular] ⇌ H+ [cytoplasm] + 2 iron(2+) [cytoplasm] + NADP(+) [cytoplasm]. Fe(II):NADP+ oxidoreductase (EC 1.16.1.7), encoded by RHTO_00765 or RHTO_06556. Included by getModelFromHomology
- NADPH [cytoplasm] + 2 iron(3+) [vacuole] ⇌ H+ [cytoplasm] + 2 iron(2+) [cytoplasm] + NADP(+) [cytoplasm]. Fe(II):NADP+ oxidoreductase (EC 1.16.1.7), encoded by RHTO_00765. Included by getModelFromHomology
- D-arabinose + NADP(+) → D-arabinono-1,4-lactone + H+ + NADPH in the cytoplasm. D-arabinose 1-dehydrogenase (NADP) (EC 1.1.1.117), encoded by RHTO_00641. Included by getModelFromHomology
- D-arabinono-1,4-lactone + oxygen ⇌ dehydro-D-arabinono-1,4-lactone + hydrogen peroxide in the cytoplasm. D-arabinono-1,4-lactone oxidase (EC 1.1.3.37), encoded by RHTO_01742. Included by getModelFromHomology
- NADP(+) [cytoplasm] ⇌ NADP(+) [endoplasmic reticulum]. NADP(+) transport, no gene assigned. Modeling reaction required for intercellular transport, gene unknown
- H+ + NADPH + 2 quinone ⇌ NADP(+) + 2 1,4-benzosemiquinone in the cytoplasm. NADPH2:quinone oxidoreductase (EC 1.6.5.5), encoded by RHTO_01826. Included by getModelFromHomology
- NADP(+) + (S)-benzoin ⇌ H+ + NADPH + benzil in the cytoplasm. Benzil reductase ((S)-benzoin forming) IRC24 (EC 1.1.1.320) (Increased recombination centers protein 24), encoded by RHTO_00459. Included by getModelFromHomology
- NADP(+) + pyridoxine ⇌ H+ + NADPH + pyridoxal in the cytoplasm. Pyridoxine:NADP+ 4-oxidoreductase (EC 1.1.1.65), encoded by RHTO_00556. Included by getModelFromHomology
- ATP + pyridoxal → ADP + H+ + pyridoxal 5'-phosphate in the cytoplasm. pyridoxal kinase, encoded by RHTO_07984. Included by getModelFromHomology
- isoamyl acetate [cytoplasm] → isoamyl acetate [extracellular]. isoamyl acetate transport, no gene assigned. Modeling reaction required for intercellular transport, gene unknown
- isobutyl acetate [cytoplasm] → isobutyl acetate [extracellular]. isobutyl acetate transport, no gene assigned. Modeling reaction required for intercellular transport, gene unknown
- isopentenyl diphosphate [cytoplasm] ⇌ isopentenyl diphosphate [mitochondrion]. isopentenyl diphosphate transport, no gene assigned. Modeling reaction required for intercellular transport, gene unknown
- H+ [extracellular] + L-alanine [extracellular] ⇌ H+ [cytoplasm] + L-alanine [cytoplasm]. L-alanine transport, encoded by RHTO_00393 or RHTO_00398 or RHTO_01079 or RHTO_01344 or RHTO_01346 or RHTO_02350 or RHTO_03793 or RHTO_07341 or RHTO_07825 or RHTO_07915. Included by getModelFromHomology
- H+ [extracellular] + L-arginine [extracellular] ⇌ H+ [cytoplasm] + L-arginine [cytoplasm]. L-arganine transport, encoded by RHTO_00393 or RHTO_00398 or RHTO_01079 or RHTO_01344 or RHTO_01346 or RHTO_02350 or RHTO_03793 or RHTO_07341 or RHTO_07825 or RHTO_07913 or RHTO_07915. Included by getModelFromHomology
- H+ [vacuole] + L-arginine [cytoplasm] → H+ [cytoplasm] + L-arginine [vacuole]. L-arganine transport, encoded by RHTO_02539. Included by getModelFromHomology
- L-arginine [vacuole] ⇌ L-arginine [cytoplasm]. Probable vacuolar amino acid transporter YPQ3 (PQ-loop repeat-containing protein 3) (Protein RTC2) (Restriction of telomere capping protein 2), encoded by RHTO_02539. Included by getModelFromHomology
- H+ [cytoplasm] + L-arginine [cytoplasm] → H+ [mitochondrion] + L-arginine [mitochondrion]. arginine transport, no gene assigned. Modeling reaction required for intercellular transport, gene unknown
- H+ [extracellular] + L-asparagine [extracellular] ⇌ H+ [cytoplasm] + L-asparagine [cytoplasm]. L-asparagine transport, encoded by RHTO_00393 or RHTO_00398 or RHTO_01079 or RHTO_01344 or RHTO_01346 or RHTO_02350 or RHTO_07341 or RHTO_07825 or RHTO_07915. Included by getModelFromHomology
- H+ [vacuole] + L-asparagine [cytoplasm] → H+ [cytoplasm] + L-asparagine [vacuole]. L-asparagine transport, encoded by RHTO_05155. Identified from homology to Yarrowia lipolytica
- L-asparagine [cytoplasm] → L-asparagine [mitochondrion]. asparagine transport, no gene assigned. Modeling reaction required for intercellular transport, gene unknown
- H+ [vacuole] + L-aspartate [vacuole] → H+ [cytoplasm] + L-aspartate [cytoplasm]. L-aspartate transport, encoded by RHTO_02128. Included by getModelFromHomology
- (R)-carnitine [extracellular] ⇌ (R)-carnitine [cytoplasm]. L-carnitine transport, encoded by RHTO_03793. Included by getModelFromHomology
- (R)-carnitine [cytoplasm] → (R)-carnitine [peroxisome]. carnitine transport, no gene assigned. Modeling reaction required for intercellular transport, gene unknown
- (R)-carnitine [cytoplasm] + O-acetylcarnitine [peroxisome] → (R)-carnitine [peroxisome] + O-acetylcarnitine [cytoplasm]. carnitine-acetylcarnitine carrier, no gene assigned. Modeling reaction required for intercellular transport, gene unknown
- (R)-carnitine [mitochondrion] + O-acetylcarnitine [cytoplasm] → (R)-carnitine [cytoplasm] + O-acetylcarnitine [mitochondrion]. carnithine-acetylcarnithine carrier, encoded by RHTO_01354. Included by getModelFromHomology
- O-acetylcarnitine [cytoplasm] → O-acetylcarnitine [mitochondrion]. O-acetylcarnintine transport into mitochondria, no gene assigned. Modeling reaction required for intercellular transport, gene unknown
- H+ [vacuole] + L-cystine [vacuole] → H+ [cytoplasm] + L-cystine [cytoplasm]. L-cystine transport, encoded by RHTO_02462. Included by getModelFromHomology
- H+ [vacuole] + L-glutamate [vacuole] → H+ [cytoplasm] + L-glutamate [cytoplasm]. L-glutamate transport, encoded by RHTO_02128. Included by getModelFromHomology
- H+ [extracellular] + L-glutamine [extracellular] ⇌ H+ [cytoplasm] + L-glutamine [cytoplasm]. L-glutamine transport, encoded by RHTO_00393 or RHTO_00398 or RHTO_01079 or RHTO_01344 or RHTO_01346 or RHTO_02350 or RHTO_07341 or RHTO_07825 or RHTO_07915. Included by getModelFromHomology
- H2O + L-glutamine → ammonium + L-glutamate in the cytoplasm. glutaminase, encoded by RHTO_04320. Included by getModelFromHomology
- H+ [vacuole] + L-glutamine [cytoplasm] → H+ [cytoplasm] + L-glutamine [vacuole]. L-glutamine transport, encoded by RHTO_05155. Identified from homology to Yarrowia lipolytica
- L-glutamine [cytoplasm] ⇌ L-glutamine [nucleus]. L-glutamine transport, no gene assigned. Modeling reaction required for intercellular transport, gene unknown
- H+ [extracellular] + L-histidine [extracellular] ⇌ H+ [cytoplasm] + L-histidine [cytoplasm]. L-histidine transport, encoded by RHTO_00393 or RHTO_00398 or RHTO_01079 or RHTO_01344 or RHTO_01346 or RHTO_02350 or RHTO_07341 or RHTO_07825 or RHTO_07915. Included by getModelFromHomology
- L-histidine + S-adenosyl-L-methionine → H+ + N(pros)-methyl-L-histidine + S-adenosyl-L-homocysteine in the cytoplasm. hnRNP arginine N-methyltransferase (EC 2.1.1.-), encoded by RHTO_05715. Included by getModelFromHomology
- H+ [vacuole] + L-histidine [cytoplasm] → H+ [cytoplasm] + L-histidine [vacuole]. L-histidine transport, vacuolar, encoded by RHTO_02539 or RHTO_07727. Included by getModelFromHomology
- L-histidine [vacuole] ⇌ L-histidine [cytoplasm]. Probable vacuolar amino acid transporter YPQ3 (PQ-loop repeat-containing protein 3) (Protein RTC2) (Restriction of telomere capping protein 2), encoded by RHTO_02539. Included by getModelFromHomology
- L-histidine [cytoplasm] → L-histidine [mitochondrion]. L-histidine transport, mitochondrial, no gene assigned. Modeling reaction required for intercellular transport, gene unknown
- H+ [extracellular] + L-isoleucine [extracellular] ⇌ H+ [cytoplasm] + L-isoleucine [cytoplasm]. L-isoleucine transport, encoded by RHTO_00393 or RHTO_00398 or RHTO_01079 or RHTO_01344 or RHTO_01346 or RHTO_02350 or RHTO_07341 or RHTO_07825 or RHTO_07915. Included by getModelFromHomology
- H+ [vacuole] + L-isoleucine [cytoplasm] → H+ [cytoplasm] + L-isoleucine [vacuole]. L-isoleucine transport, encoded by RHTO_05155. Identified from homology to Yarrowia lipolytica
- (S)-lactate [extracellular] + H+ [extracellular] → (S)-lactate [cytoplasm] + H+ [cytoplasm]. L-lactate transport, encoded by RHTO_06945. Identified from homology to Yarrowia lipolytica
- H+ [extracellular] + L-leucine [extracellular] ⇌ H+ [cytoplasm] + L-leucine [cytoplasm]. L-leucine transport, encoded by RHTO_00393 or RHTO_00398 or RHTO_01079 or RHTO_01344 or RHTO_01346 or RHTO_02350 or RHTO_07341 or RHTO_07825 or RHTO_07915. Included by getModelFromHomology
- H+ [vacuole] + L-leucine [cytoplasm] → H+ [cytoplasm] + L-leucine [vacuole]. L-leucine transport, vacuoluar, encoded by RHTO_05155. Identified from homology to Yarrowia lipolytica
- H2O + Ala-Leu ⇌ L-leucine + L-alanine in the vacuole. Vacuolar aminopeptidase 1 (EC 3.4.11.22) (Aminopeptidase yscI) (Leucine aminopeptidase IV) (LAPIV) (Lysosomal aminopeptidase III) (Polypeptidase) (Vacuolar aminopeptidase I), encoded by RHTO_05571. Included by getModelFromHomology
- H2O + Met-Ala ⇌ L-methionine + L-alanine in the vacuole. Methionine aminopeptidase 2 (MAP 2) (MetAP 2) (EC 3.4.11.18) (Peptidase M), encoded by RHTO_00470 or RHTO_03226 or RHTO_03227. Included by getModelFromHomology
- H2O + Ala-Gly ⇌ L-alanine + L-glycine in the vacuole. Vacuolar aminopeptidase 1 (EC 3.4.11.22) (Aminopeptidase yscI) (Leucine aminopeptidase IV) (LAPIV) (Lysosomal aminopeptidase III) (Polypeptidase) (Vacuolar aminopeptidase I), encoded by RHTO_05571. Included by getModelFromHomology
- H+ [extracellular] + L-lysine [extracellular] ⇌ H+ [cytoplasm] + L-lysine [cytoplasm]. L-lysine transport, encoded by RHTO_00393 or RHTO_00398 or RHTO_00931 or RHTO_01079 or RHTO_01344 or RHTO_01346 or RHTO_02350 or RHTO_07341 or RHTO_07825 or RHTO_07913 or RHTO_07915. Included by getModelFromHomology
- H+ [vacuole] + L-lysine [cytoplasm] → H+ [cytoplasm] + L-lysine [vacuole]. L-lysine transport, encoded by RHTO_02539 or RHTO_07727. Included by getModelFromHomology
- L-lysine [vacuole] ⇌ L-lysine [cytoplasm]. Probable vacuolar amino acid transporter YPQ3 (PQ-loop repeat-containing protein 3) (Protein RTC2) (Restriction of telomere capping protein 2), encoded by RHTO_02539. Included by getModelFromHomology
- L-lysine [cytoplasm] → L-lysine [mitochondrion]. lysine transport, no gene assigned. Modeling reaction required for intercellular transport, gene unknown
- H+ [extracellular] + L-phenylalanine [extracellular] ⇌ H+ [cytoplasm] + L-phenylalanine [cytoplasm]. L-phenylalanine transport, encoded by RHTO_00393 or RHTO_00398 or RHTO_01079 or RHTO_01344 or RHTO_01346 or RHTO_02350 or RHTO_07341 or RHTO_07825 or RHTO_07915. Included by getModelFromHomology
- L-phenylalanine [cytoplasm] → L-phenylalanine [mitochondrion]. phenylalanine transport, no gene assigned. Modeling reaction required for intercellular transport, gene unknown
- H+ [extracellular] + L-proline [extracellular] ⇌ H+ [cytoplasm] + L-proline [cytoplasm]. L-proline transport, encoded by RHTO_00393 or RHTO_00398 or RHTO_01079 or RHTO_01344 or RHTO_01346 or RHTO_02350 or RHTO_03793 or RHTO_07341 or RHTO_07825 or RHTO_07915. Included by getModelFromHomology
- L-proline [cytoplasm] ⇌ L-proline [mitochondrion]. L-proline transport, no gene assigned. Modeling reaction required for intercellular transport, gene unknown
- H+ [extracellular] + L-serine [extracellular] ⇌ H+ [cytoplasm] + L-serine [cytoplasm]. L-serine transport, encoded by RHTO_00393 or RHTO_00398 or RHTO_01079 or RHTO_01344 or RHTO_01346 or RHTO_02350 or RHTO_06394 or RHTO_07341 or RHTO_07825 or RHTO_07915. Included by getModelFromHomology
- acetyl-CoA + L-serine → CoA + O-acetyl-L-serine in the cytoplasm. serine O-acetyltransferase, encoded by (RHTO_01443 and RHTO_06233 and RHTO_07223) or (RHTO_01443 and RHTO_06233). Included by getModelFromHomology
- L-serine [cytoplasm] ⇌ L-serine [endoplasmic reticulum]. L-serine transport, no gene assigned. Modeling reaction required for intercellular transport, gene unknown
- L-serine [cytoplasm] ⇌ L-serine [mitochondrion]. serine transport, no gene assigned. Modeling reaction required for intercellular transport, gene unknown
- L-serine [cytoplasm] ⇌ L-serine [endoplasmic reticulum membrane]. L-serine transport, cytoplasm-ER membrane, no gene assigned. Modeling reaction required for intercellular transport, gene unknown